Metabolism of xenobiotics by cytochrome P450 in Capnocytophaga cynodegmi
Subsystem of 28189.7 (emmamglass/PATHGENN), a genome-scale metabolic model of Capnocytophaga cynodegmi. It holds 19 reactions and 1 gene.
The model file names no subsystems; reactions are grouped by the subsystem or pathway that their identifiers have in BiGG, VMH, KEGG or MetaCyc, so a group may be only a fragment of its pathway.
The model names genes by KEGG entries, such as mrm:A7982_02346. These are probably homologs, not this organism's own genes.

1. glutathione-S-transferase (rxn16246_c), EC 2.5.1.18
   2,3-Epoxyaflatoxin B1 + GSH <-> Aflatoxin B1exo-8,9-epoxide-GSH  (cytosol)
   Genes: mrm:A7982_02346

2. 1,1-Dichloroethylene-Epoxide:Glutathione S-(Chloroepoxyethyl)Transferase [2-(S-Glutathionyl)Acetyl-Chloride-Forming] (rxn04895_c), EC 2.5.1.18
   2,2-Dichlorooxirane + GSH <-> 2-(S-Glutathionyl)acetyl chloride + H+ + Cl-  (cytosol)
   Genes: mrm:A7982_02346

3. Trichloroethene:Glutathione S-(1,2-Dichlorovinyl)Transferase (rxn04903_c), EC 2.5.1.18
   TCE + GSH <-> DCVG + H+ + Cl-  (cytosol)
   Genes: mrm:A7982_02346

4. 2-(S-Glutathionyl)Acetyl-Chloride:Glutathione 2-(S-Glutathionyl)Acetyltransferase (rxn07181_c), EC 2.5.1.18
   GSH + 2-(S-Glutathionyl)acetyl chloride <-> 2-(S-Glutathionyl)acetyl glutathione + H+ + Cl-  (cytosol)
   Genes: mrm:A7982_02346

5. Chloroacetyl-Chloride:Glutathione S-Chloroacetyltransferase (rxn04896_c), EC 2.5.1.18
   Chloroacetyl chloride + GSH <-> S-(2-Chloroacetyl)glutathione + H+ + Cl-  (cytosol)
   Genes: mrm:A7982_02346

6. 1-Nitro-5-Hydroxy-6-Glutathionyl-5,6-Dihydronaphthalene Glutathione-Lyase (Epoxide-Forming) (rxn04832_c), EC 2.5.1.18
   1-Nitronaphthalene-5,6-oxide + GSH <-> 1-Nitro-5-hydroxy-6-glutathionyl-5,6-dihydronaphthalene  (cytosol)
   Genes: mrm:A7982_02346

7. 1-Nitro-7-Hydroxy-8-Glutathionyl-7,8-Dihydronaphthalene Glutathione-Lyase (Epoxide-Forming) (rxn04830_c), EC 2.5.1.18
   1-Nitronaphthalene-7,8-oxide + GSH <-> 1-Nitro-7-hydroxy-8-glutathionyl-7,8-dihydronaphthalene  (cytosol)
   Genes: mrm:A7982_02346

8. 2,3-Dihydro-2-S-Glutathionyl-3-Hydroxy Bromobenzene Glutathione-Lyase (Epoxide-Forming) (rxn04873_c), EC 2.5.1.18
   Bromobenzene-2,3-oxide + GSH <-> 2,3-Dihydro-2-S-glutathionyl-3-hydroxy bromobenzene  (cytosol)
   Genes: mrm:A7982_02346

9. 7,8-dihydro-7-hydroxy-8-S-glutathionyl-benzo[a]pyrene hydrolase (rxn15652_c), EC 2.5.1.18
   Benzo[a]pyrene-cis-7,8-dihydrodiol + GSH <-> 7,8-Dihydro-7-hydroxy-8-S-glutathionyl-benzo[a]pyrene + H2O  (cytosol)
   Genes: mrm:A7982_02346

10. (1S)-Hydroxy-(2S)-Glutathionyl-1,2-Dihydronaphthalene Glutathione-Lyase (Epoxide-Forming) (rxn04811_c), EC 2.5.1.18
   (1S,2R)-Naphthalene epoxide + GSH <-> (1S)-Hydroxy-(2S)-glutathionyl-1,2-dihydronaphthalene  (cytosol)
   Genes: mrm:A7982_02346

11. S-(2,2-Dichloro-1-Hydroxy)Ethyl-Glutathione 2,2-Dichloroacetaldehyde-Lyase (Glutathione-Forming) (rxn04894_c), EC 2.5.1.18
   2,2-Dichloroacetaldehyde + GSH <-> S-(2,2-Dichloro-1-hydroxy)ethyl glutathione  (cytosol)
   Genes: mrm:A7982_02346

12. 4,5-Dihydro-4-Hydroxy-5-S-Glutathionyl-Benzo[A]Pyrene Glutathione-Lyase (Epoxide-Forming) (rxn04886_c), EC 2.5.1.18
   Benzo[a]pyrene-4,5-oxide + GSH <-> 4,5-Dihydro-4-hydroxy-5-S-glutathionyl-benzo[a]pyrene  (cytosol)
   Genes: mrm:A7982_02346

13. 2-Bromoacetaldehyde:Glutathione S-(Formylmethyl)Transferase (rxn31883_c), EC 2.5.1.18
   2-Bromoacetaldehyde + GSH <-> HBr + S-(Formylmethyl)glutathione + H+  (cytosol)
   Genes: mrm:A7982_02346

14. 1,2-Dibromoethane:Glutathione Ethylenetransferase (rxn32152_c), EC 2.5.1.18
   1,2-Dibromoethane + GSH <-> Glutathione episulfonium ion + H+ + 2 HBr  (cytosol)
   Genes: mrm:A7982_02346

15. (1R)-Glutathionyl-(2R)-Hydroxy-1,2-Dihydronaphthalene Glutathione-Lyase (Epoxide-Forming) (rxn04810_c), EC 2.5.1.18
   GSH + (1S,2R)-Naphthalene epoxide <-> (1R)-Glutathionyl-(2R)-hydroxy-1,2-dihydronaphthalene  (cytosol)
   Genes: mrm:A7982_02346

16. 3,4-Dihydro-3-Hydroxy-4-S-Glutathionyl Bromobenzene Glutathione-Lyase (Epoxide-Forming) (rxn04872_c), EC 2.5.1.18
   Bromobenzene-3,4-oxide + GSH <-> 3,4-Dihydro-3-hydroxy-4-S-glutathionyl bromobenzene  (cytosol)
   Genes: mrm:A7982_02346

17. 1-Nitro-5-Glutathionyl-6-Hydroxy-5,6-Dihydronaphthalene Glutathione-Lyase (Epoxide-Forming) (rxn04833_c), EC 2.5.1.18
   GSH + 1-Nitronaphthalene-5,6-oxide <-> 1-Nitro-5-glutathionyl-6-hydroxy-5,6-dihydronaphthalene  (cytosol)
   Genes: mrm:A7982_02346

18. (1R)-Hydroxy-(2R)-Glutathionyl-1,2-Dihydronaphthalene Glutathione-Lyase (Epoxide-Forming) (rxn04809_c), EC 2.5.1.18
   (1R,2S)-Naphthalene epoxide + GSH <-> (1R)-Hydroxy-(2R)-glutathionyl-1,2-dihydronaphthalene  (cytosol)
   Genes: mrm:A7982_02346

19. 1-Nitro-7-Glutathionyl-8-Hydroxy-7,8-Dihydronaphthalene Glutathione-Lyase (Epoxide-Forming) (rxn04831_c), EC 2.5.1.18
   GSH + 1-Nitronaphthalene-7,8-oxide <-> 1-Nitro-7-glutathionyl-8-hydroxy-7,8-dihydronaphthalene  (cytosol)
   Genes: mrm:A7982_02346